MetaCyc:gamma-glutamyl cycle (plant pathway) in Arabidopsis thaliana
Subsystem of Model Exported from COBRA Toolbox (emilpaulitz/PCM), a genome-scale metabolic model of Arabidopsis thaliana. It holds 3 reactions and 4 genes.

- H2O, water + Cys-Gly -> Glycine + Cysteine in the chloroplast. L-cysteinylglycine dipeptidase (EC 3.4.11.1, 3.4.11.2, 3.4.11.23, 3.4.13.-), encoded by AT4G30910 [At4g30910] or LAP2 [At4g30920]. Imported from aragem model, gpr from Uniprot
- Adenosine 5-triphosphate + Glycine + gamma-L-Glutamyl-L-cysteine -> Adenosine 5-diphosphate + Orthophosphate + Glutathione + 2 H+, proton in the chloroplast. gamma-L-glutamyl-L-cysteine:glycine ligase (ADP-forming) (EC 6.3.2.3), encoded by GSH2 [At5g27380]. Imported from aragem model, gpr from Uniprot
- Adenosine 5-triphosphate + Glutamate + Cysteine -> Adenosine 5-diphosphate + Orthophosphate + gamma-L-Glutamyl-L-cysteine in the chloroplast. L-glutamate:L-cysteine gamma-ligase (ADP-forming) (EC 6.3.2.2), encoded by lcl_SMMG02000012.1_prot_KAA3454814.1_523.

Genes: lcl_SMMG02000012.1_prot_KAA3454814.1_523, GSH2, AT4G30910, LAP2